Glycerophospholipid metabolism in Lacticaseibacillus rhamnosus GG
Subsystem of 568703.30 (emmamglass/ProbioticsAndWomensHealth), a genome-scale metabolic model of Lacticaseibacillus rhamnosus GG. It holds 16 reactions and 15 genes.
The model file names no subsystems; reactions are grouped by the subsystem or pathway that their identifiers have in BiGG, VMH, KEGG or MetaCyc, so a group may be only a fragment of its pathway.
Identifiers like lrh:LGG_00799 are KEGG genes, often of other species, which seem to stand in for this genome's matching genes.

- Glycerophosphoethanolamine + H2O → Aminoethanol + H+ + Glycerol-3-phosphate in the cytosol. Glycerophosphodiester phosphodiesterase (Glycerophosphoethanolamine) (EC 3.1.4.2, 3.1.4.46), encoded by lrh:LGG_00799 or lrh:LGG_01790 or lrh:LGG_02766.
- NAD + Glycerol-3-phosphate ⇌ NADH + H+ + Glycerone-phosphate in the cytosol. 1.1.1.8-RXN (EC 1.1.1.94), encoded by lrh:LGG_00919.
- NADP + Glycerol-3-phosphate ⇌ NADPH + H+ + Glycerone-phosphate in the cytosol. Glycerol-3-Phosphate Dehydrogenase (Nad(P)+)-(Nadp) (EC 1.1.1.94), encoded by lrh:LGG_00919.
- O2 + Glycerol-3-phosphate → H2O2 + Glycerone-phosphate in the cytosol. Glycerol-3-Phosphate Oxidase (EC 1.1.3.21), encoded by lrg:LRHM_0622.
- Glycerol-3-phosphate + CDP-diacylglycerol ⇌ CMP + H+ + Phosphatidylglycerophosphate in the cytosol. CDPdiacylglycerol:sn-glycerol-3-phosphate 3-phosphatidyltransferase (EC 2.7.8.5), encoded by lrh:LGG_00887.
- Phosphatidylglycerophosphate + H2O ⇌ Phosphate + Phosphatidylglycerol in the cytosol. Phosphatidylglycerophosphate phosphohydrolase (EC 3.1.3.27), encoded by pit:PIN17_A0288 or bpu:BPUM_2891.
- 2 Phosphatidylglycerol ⇌ Cardiolipin + Glycerol in the cytosol. cardiolipin synthase (EC 2.7.8.-), encoded by lrh:LGG_01469 or lrh:LGG_01274.
- CDP-diacylglycerol + Phosphatidylglycerol ⇌ Cardiolipin + CMP + H+ in the cytosol. Cdp-Diacylglycerol:Phosphatidylglycerol 3-Phosphatidyltransferase (EC 2.7.8.-), encoded by frp:AX769_01730.
- CTP + Glycerol-3-phosphate ⇌ CDPglycerol + PPi in the cytosol. CTP:sn-glycerol-3-phosphate cytidylyltransferase (EC 2.7.7.39), no gene assigned.
- Phosphatidylethanolamine + H2O ⇌ H+ + Aminoethanol + 1,2-diacyl-sn-glycerol 3-phosphate in the cytosol. Phosphatidylethanolamine phosphatidohydrolase (EC 3.1.4.4), encoded by nja:NSJP_1157.
- 1,2-diacyl-sn-glycerol 3-phosphate + CTP ⇌ CDP-diacylglycerol + PPi in the cytosol. CTP:phosphatidate cytidyltransferase (EC 2.7.7.41), encoded by lrh:LGG_01620.
- Lecithin + H2O ⇌ H+ + Choline + 1,2-diacyl-sn-glycerol 3-phosphate in the cytosol. Phosphatidylcholine phosphatidohydrolase (EC 3.1.4.4), encoded by nja:NSJP_1157.
- Glycerophosphocholine + H2O → Choline + H+ + Glycerol-3-phosphate in the cytosol. Sn-Glycero-3-Phosphocholine Glycerophosphohydrolase (EC 3.1.4.2, 3.1.4.46), encoded by lrh:LGG_00799 or lrh:LGG_01790 or lrh:LGG_02766.
- ps_BS + H+ ⇌ CO2 + Phosphatidylethanolamine in the cytosol. Phsophatidyl-L-serine carboxy-lyase (EC 4.1.1.65), encoded by tpar:AV541_04870.
- H2O + Phosphatidylethanolamine ⇌ L-2-Lysophosphatidylethanolamine + Carboxylic acid + H+ in the cytosol. Phosphatidylethanolamine 2-acylhydrolase (EC 3.1.1.4), encoded by rhg:EXZ61_18690.
- H2O + Lecithin ⇌ 2-Lysolecithin + Fatty acid + H+ in the cytosol. Phosphatidylcholine 2-acylhydrolase (EC 3.1.1.4), encoded by rhg:EXZ61_18690.